superpathway of glyoxylate cycle and fatty acid degradation in an organism or community that the file does not name
Subsystem of Core_model_1_0_0_alpha (Subasree514/Flux_Simulations), a genome-scale metabolic model of an organism or community that the file does not name. It holds 10 reactions.

1. Beta-Oxidation
   Palmitate + 7 H2O + ATP + 7 OXYGEN-MOLECULE + 7 NAD + 8 CO-A => 7 H+ + 8 ACETYL-COA + PPi + AMP + 7 HYDROGEN-PEROXIDE + 7 NADH  (peroxisome)

2. FUMHYDR-RXN:Fumarate hydratase, EC 4.2.1.2
   H2O + Fumarate <=> L-Malate  (cytoplasm)

3. MALATE-DEH-RXN:Malate dehydrogenase, EC 1.1.1.37
   L-Malate + NAD <=> H+ + NADH + OXALACETIC_ACID  (cytoplasm)

4. PEPCARBOXYKIN-RXN:Phosphoenolpyruvate carboxykinase (ATP), EC 4.1.1.49
   ATP + OXALACETIC_ACID => PHOSPHO-ENOL-PYRUVATE + CARBON-DIOXIDE + ADP  (cytoplasm)

5. MALATE-DEH-RXN:Malate dehydrogenase, EC 1.1.1.37
   L-Malate + NAD <=> H+ + NADH + OXALACETIC_ACID  (plastid)

6. MALATE-DEH-RXN:Malate dehydrogenase, EC 1.1.1.37
   L-Malate + NAD <=> H+ + NADH + OXALACETIC_ACID  (peroxisome)

7. SUCCINATE-DEHYDROGENASE-UBIQUINONE-RXN:Succinate dehydrogenase (ubiquinone), EC 1.3.5.1
   Succinate [mitochondrion] + UBIQUINONE [mitochondrion innermembrane interacting with inter membrane space] => Fumarate [mitochondrion] + UBIQUINOL [mitochondrion innermembrane interacting with inter membrane space]

8. FUMHYDR-RXN:Fumarate hydratase, EC 4.2.1.2
   Fumarate + H2O <=> L-Malate  (mitochondrion)

9. MALATE-DEH-RXN:Malate dehydrogenase, EC 1.1.1.37
   L-Malate + NAD <=> OXALACETIC_ACID + H+ + NADH  (mitochondrion)

10. SUCCINATE-DEHYDROGENASE-UBIQUINONE-RXN:Succinate dehydrogenase (ubiquinone), EC 1.3.5.1
   UBIQUINONE [mitochondrion innermembrane interacting with cristal space] + Succinate [mitochondrion] => Fumarate [mitochondrion] + UBIQUINOL [mitochondrion innermembrane interacting with cristal space]